Arachidonic acid metabolism in Yarrowia lipolytica
Subsystem of Genome-scale model of Yarrowia lipolytica W29 (yhong075-sketch/iyali26_gem), a genome-scale metabolic model of Yarrowia lipolytica. It holds 6 reactions and 1 gene.

reaction | equation | compartment | EC | gene rule | PMID
leukotriene A4 hydrolase | H2O + Leukotriene A5 <-> 5(S)-HETE | cytoplasm | - | COBRAProtein477 | -
leukotriene A4 hydrolase | H2O + Leukotriene A5 <-> 5(S)-HETE | nucleus | - | COBRAProtein477 | -
leukotriene A4 hydrolase | H2O + Leukotriene A5 <-> 6-trans-leukotriene B4 | cytoplasm | - | COBRAProtein477 | -
leukotriene A4 hydrolase | H2O + Leukotriene A5 <-> 6-trans-leukotriene B4 | nucleus | - | COBRAProtein477 | -
leukotriene A4 hydrolase | H2O + Leukotriene A5 <-> Leukotriene B4(1-) | cytoplasm | 3.3.2.6 | COBRAProtein477 | -
leukotriene A4 hydrolase | H2O + Leukotriene A5 <-> Leukotriene B4(1-) | nucleus | 3.3.2.6 | COBRAProtein477 | -